pentose phosphate pathway (non-oxidative branch) in an organism or community that the file does not name
Subsystem of Generated from BioCyc Pathway/Genome Database (SystemsBioinformatics/pub-data), a genome-scale metabolic model of an organism or community that the file does not name. It holds 5 reactions and 4 genes.

reaction | equation | compartment | EC | gene rule | PMID
RIB5PISOM-RXN: D-Ribose-5-phosphate ketol-isomerase | D-ribulose 5-phosphate → D-ribose 5-phosphate | CCO-CYTOSOL | 5.3.1.6 | BP2339 | -
_1TRANSKETO-RXN: 1TRANSKETO-RXN | D-xylulose 5-phosphate + D-ribose 5-phosphate → D-sedoheptulose 7-phosphate + D-glyceraldehyde 3-phosphate | CCO-CYTOSOL | 2.2.1.1 | BP0999 | -
TRANSALDOL-RXN: Sedoheptulose-7-phosphate:D-glyceraldehyde-3-phosphate | D-sedoheptulose 7-phosphate + D-glyceraldehyde 3-phosphate → D-erythrose 4-phosphate + beta-D-fructofuranose 6-phosphate | CCO-CYTOSOL | 2.2.1.2 | BP1451 | -
_2TRANSKETO-RXN: 2TRANSKETO-RXN | D-xylulose 5-phosphate + D-erythrose 4-phosphate → beta-D-fructofuranose 6-phosphate + D-glyceraldehyde 3-phosphate | CCO-CYTOSOL | 2.2.1.1 | BP0999 | -
RIBULP3EPIM-RXN: D-Ribulose-5-phosphate 3-epimerase | D-ribulose 5-phosphate → D-xylulose 5-phosphate | CCO-CYTOSOL | 5.1.3.1 | BP3266 | -